miBC2022_Pumilibacter_muris_CLA_AA_M08-draft (thh32/MiMiC2): glucosinolate biosynthesis from dihomomethionine
Organism: an organism or community that the file does not name
7 reactions and 1 gene.

1. L-Cysteine hydrogen-sulfide-lyase (deaminating; pyruvate-forming) (rxn00566_c0), EC 4.4.1.13, 4.4.1.6, 4.4.1.8
   H2O + L-Cysteine => Pyruvate + H+ + NH3 + H2S  (cytosol)
   Genes: NODE_1_length_542186_cov_348.989008_74991_76196

2. L-Cystine L-Cysteine-lyase (deaminating) (rxn01735_c0), EC 4.4.1.13, 4.4.1.6, 4.4.1.8
   H2O + L-Cystine <=> Pyruvate + NH3 + Thiocysteine  (cytosol)
   Genes: NODE_1_length_542186_cov_348.989008_74991_76196

3. Cystathionine L-homocysteine-lyase (deaminating) (rxn00950_c0), EC 4.4.1.13, 4.4.1.6, 4.4.1.8
   H2O + Cystathionine => Pyruvate + NH3 + Homocysteine  (cytosol)
   Genes: NODE_1_length_542186_cov_348.989008_74991_76196

4. Selenocystathionine L-homocysteine-lyase (deaminating) (rxn03379_c0), EC 4.4.1.13, 4.4.1.6, 4.4.1.8
   H2O + Selenocystathionine => Pyruvate + NH3 + Selenohomocysteine  (cytosol)
   Genes: NODE_1_length_542186_cov_348.989008_74991_76196

5. S-Alkyl-L-cysteine alkylthiol-lyase (deaminating) (rxn06282_c0), EC 4.4.1.13, 4.4.1.6, 4.4.1.8
   H+ + H2O + S-Alkyl-L-cysteine => Pyruvate + NH3 + Alkyl thiol  (cytosol)
   Genes: NODE_1_length_542186_cov_348.989008_74991_76196

6. RS-CH2-CH(NH3+)COO- thiol-lyase (deaminating) (rxn06404_c0), EC 4.4.1.13, 4.4.1.6, 4.4.1.8
   H+ + H2O + S-Aryl-L-cysteine => Pyruvate + NH3 + RSH  (cytosol)
   Genes: NODE_1_length_542186_cov_348.989008_74991_76196

7. L-cystathionine L-homocysteine-lyase (deaminating; pyruvate-forming) (rxn15166_c0), EC 4.4.1.13, 4.4.1.6, 4.4.1.8
   H2O + (2R)-2-azaniumyl-4-{[(2R)-2-azaniumyl-2-carboxylatoethyl]sulfanyl}butanoate => Pyruvate + NH3 + Homocysteine  (cytosol)
   Genes: NODE_1_length_542186_cov_348.989008_74991_76196